mbry_add_from_modelseed_3_2 (xinlia/BuildGEM): Citrate cycle (TCA cycle)
Organism: Methylocystis bryophila
12 reactions.
The model file names no subsystems; reactions are grouped by the subsystem or pathway that their identifiers have in BiGG, VMH, KEGG or MetaCyc, so a group may be only a fragment of its pathway.

- Succinate + ATP + CoA <-> ADP + Phosphate + Succinyl-CoA in the cytosol. Succinate:CoA ligase (ADP-forming) (EC 6.2.1.5), no gene assigned.
- Succinyl-CoA + Dihydrolipoamide <-> CoA + S-Succinyldihydrolipoamide in the cytosol. succinyl-CoA:enzyme N6-(dihydrolipoyl)lysine S-succinyltransferase (EC 2.3.1.61), no gene assigned.
- Isocitrate + NADP <-> NADPH + H+ + Oxalosuccinate in the cytosol. Isocitrate:NADP+ oxidoreductase (decarboxylating) (EC 1.1.1.42), no gene assigned.
- Oxalosuccinate + H+ <-> CO2 + 2-Oxoglutarate in the cytosol. oxalosuccinate carboxy-lyase (2-oxoglutarate-forming) (EC 1.1.1.42, 4.1.1.-), no gene assigned.
- 2-Oxoglutarate + TPP + H+ -> 3-Carboxy-1-hydroxypropyl-ThPP + CO2 in the cytosol. 2-Oxoglutarate:Thiamin diphosphate 2-oxidoreductase(decarboxylating (EC 1.2.4.2), no gene assigned.
- Lipoamide + 3-Carboxy-1-hydroxypropyl-ThPP -> S-Succinyldihydrolipoamide + TPP in the cytosol. 3-Carboxy-1-hydroxypropyl-ThPP:lipoamde (EC 1.2.4.2), no gene assigned.
- L-Malate <-> Fumarate + H2O in the cytosol. (S)-malate hydro-lyase (fumarate-forming) (EC 4.2.1.2), no gene assigned.
- Q + Succinate <-> QH2 + Fumarate in the cytosol. Succinate:ubiquinone oxidoreductase (EC 1.3.5.1), no gene assigned.
- Isocitrate <-> cis-Aconitate + H2O in the cytosol. isocitrate hydro-lyase (cis-aconitate-forming) (EC 4.2.1.3), no gene assigned.
- Citrate <-> H2O + cis-Aconitate in the cytosol. citrate hydro-lyase (cis-aconitate-forming) (EC 4.2.1.3, 4.2.1.4), no gene assigned.
- CoA + H+ + Citrate <-> H2O + Acetyl-CoA + Oxaloacetate in the cytosol. acetyl-CoA:oxaloacetate C-acetyltransferase (thioester-hydrolysing) (EC 2.3.3.1, 2.3.3.16, 2.3.3.3), no gene assigned.
- NAD + L-Malate <-> NADH + Oxaloacetate + H+ in the cytosol. (S)-malate:NAD+ oxidoreductase (EC 1.1.1.299, 1.1.1.37), no gene assigned.